A KEGG organism pathway
Organism: Sinirhodobacter sp. HNIBRBA609 (Prokaryotes > Bacteria > Alphaproteobacteria > Paenirhodobacter)
Projected from a reference pathway through KEGG orthologs, so not all of it need apply to this organism.

## Reaction sequence 1
(1) IMP => Xanthosine 5'-phosphate. IMP + NAD+ + H2O <=> Xanthosine 5'-phosphate + NADH + H+ (R01130, EC 1.1.1.205). Catalysed by IMP dehydrogenase: guaB (O5O51_07110).
(2) Xanthosine 5'-phosphate => GMP. ATP + Xanthosine 5'-phosphate + Ammonia <=> AMP + Diphosphate + GMP (R01230, EC 6.3.5.2). Catalysed by GMP synthase (glutamine-hydrolysing): guaA (O5O51_07525). Alternatively: ATP + Xanthosine 5'-phosphate + L-Glutamine + H2O <=> AMP + Diphosphate + GMP + L-Glutamate (R01231, EC 6.3.5.2). Catalysed by GMP synthase (glutamine-hydrolysing): guaA.
(3) GMP <=> GDP. ATP + GMP <=> ADP + GDP (R00332, EC 2.7.4.8). Catalysed by guanylate kinase: gmk (O5O51_07575).
(4) GDP <=> GTP. ATP + GDP <=> ADP + GTP (R00330, EC 2.7.4.6). Catalysed by nucleoside-diphosphate kinase: ndk (O5O51_07035).

## Reaction sequence 2
(1) UMP <=> UDP. ATP + UMP <=> ADP + UDP (R00158, EC 2.7.4.22). Catalysed by uridylate kinase: pyrH (O5O51_08450).
(2) UDP <=> UTP. ATP + UDP <=> ADP + UTP (R00156, EC 2.7.4.6). Catalysed by nucleoside-diphosphate kinase: ndk.
(3) UTP => CTP. ATP + UTP + Ammonia <=> ADP + Orthophosphate + CTP (R00571, EC 6.3.4.2). Catalysed by CTP synthase: O5O51_04295. Alternatively: ATP + UTP + L-Glutamine + H2O <=> ADP + Orthophosphate + CTP + L-Glutamate (R00573, EC 6.3.4.2). Catalysed by CTP synthase: O5O51_04295.
(4) CTP <=> CDP. ATP + CDP <=> ADP + CTP (R00570, EC 2.7.4.6). Catalysed by nucleoside-diphosphate kinase: ndk.

## Reaction sequence 3 (genes listed for only part of it)
(1) AMP => IMP. Reaction R00181. No gene is listed for this step.
(2) IMP => Inosine. IMP + H2O <=> Inosine + Orthophosphate (R01126, EC 3.1.3.5). Catalysed by 5'/3'-nucleotidase: surE (O5O51_06265); 5'-nucleotidase / UDP-sugar diphosphatase: O5O51_03865.
(3) From the substrate of step 1: AMP => Adenosine. AMP + H2O <=> Adenosine + Orthophosphate (R00183, EC 3.1.3.5). Catalysed by 5'/3'-nucleotidase: surE; 5'-nucleotidase / UDP-sugar diphosphatase: O5O51_03865.
(4) Adenosine => Inosine. Adenosine + H2O <=> Inosine + Ammonia (R01560, EC 3.5.4.4). Catalysed by purine-nucleoside/S-methyl-5'-thioadenosine phosphorylase / adenosine deaminase: pgeF (O5O51_11430).
(5) Inosine <=> Hypoxanthine. Inosine + Orthophosphate <=> Hypoxanthine + alpha-D-Ribose 1-phosphate (R01863, EC 2.4.2.1). Catalysed by purine-nucleoside phosphorylase: O5O51_13205; purine-nucleoside/S-methyl-5'-thioadenosine phosphorylase / adenosine deaminase: pgeF.
(6) Hypoxanthine => Xanthine. Hypoxanthine + NAD+ + H2O <=> Xanthine + NADH + H+ (R01768, EC 1.17.1.4). Catalysed by xanthine dehydrogenase small subunit: O5O51_03140; xanthine dehydrogenase large subunit: xdhB (O5O51_03135).
(7) Xanthine => Urate. Xanthine + NAD+ + H2O <=> Urate + NADH + H+ (R02103, EC 1.17.1.4). Catalysed by xanthine dehydrogenase small subunit: O5O51_03140; xanthine dehydrogenase large subunit: xdhB.

## Reaction sequence 4
(1) IMP => N6-(1,2-Dicarboxyethyl)-AMP. GTP + IMP + L-Aspartate <=> GDP + Orthophosphate + N6-(1,2-Dicarboxyethyl)-AMP (R01135, EC 6.3.4.4). Catalysed by adenylosuccinate synthase: O5O51_04305.
(2) N6-(1,2-Dicarboxyethyl)-AMP => AMP. N6-(1,2-Dicarboxyethyl)-AMP <=> Fumarate + AMP (R01083, EC 4.3.2.2). Catalysed by adenylosuccinate lyase: purB (O5O51_08875).
(3) AMP <=> ADP. ATP + AMP <=> 2 ADP (R00127, EC 2.7.4.3). Catalysed by adenylate kinase: O5O51_02875, O5O51_03815.
(4) ADP <=> ATP. ATP + NDP <=> ADP + Nucleoside triphosphate (R00331, EC 2.7.4.6). Catalysed by nucleoside-diphosphate kinase: ndk.

## Reaction sequence 5
(1) GMP => Guanosine. GMP + H2O <=> Guanosine + Orthophosphate (R01227, EC 3.1.3.5). Catalysed by 5'/3'-nucleotidase: surE; 5'-nucleotidase / UDP-sugar diphosphatase: O5O51_03865.
(2) Guanosine <=> Guanine. Guanosine + Orthophosphate <=> Guanine + alpha-D-Ribose 1-phosphate (R02147, EC 2.4.2.1). Catalysed by purine-nucleoside phosphorylase: O5O51_13205; purine-nucleoside/S-methyl-5'-thioadenosine phosphorylase / adenosine deaminase: pgeF.
(3) Guanine => Xanthine. Guanine + H2O <=> Xanthine + Ammonia (R01676, EC 3.5.4.3). Catalysed by guanine deaminase: guaD (O5O51_05790).
(4) Xanthine => Urate. Reaction R02103 (O5O51_03140, xdhB), as in step 7 of reaction sequence 3.

## Reaction sequence 6
(1) ADP => dADP. dADP + Thioredoxin disulfide + H2O <=> Thioredoxin + ADP (R02017, EC 1.17.4.1). Catalysed by ribonucleoside-diphosphate reductase alpha chain: O5O51_03420, O5O51_06385.
(2) dADP <=> dATP. ATP + dADP <=> ADP + dATP (R01137, EC 2.7.4.6). Catalysed by nucleoside-diphosphate kinase: ndk.
(3) New starting compound: GDP => dGDP. dGDP + Thioredoxin disulfide + H2O <=> GDP + Thioredoxin (R02019, EC 1.17.4.1). Catalysed by ribonucleoside-diphosphate reductase alpha chain: O5O51_03420, O5O51_06385.
(4) dGDP <=> dGTP. ATP + dGDP <=> ADP + dGTP (R01857, EC 2.7.4.6). Catalysed by nucleoside-diphosphate kinase: ndk.
(5) New starting compound: CDP => dCDP. dCDP + Thioredoxin disulfide + H2O <=> Thioredoxin + CDP (R02024, EC 1.17.4.1). Catalysed by ribonucleoside-diphosphate reductase alpha chain: O5O51_03420, O5O51_06385.
(6) dCDP <=> dCTP. ATP + dCDP <=> ADP + dCTP (R02326, EC 2.7.4.6). Catalysed by nucleoside-diphosphate kinase: ndk.
(7) New starting compound: UDP <=> dUDP. dUDP + Thioredoxin disulfide + H2O <=> Thioredoxin + UDP (R02018, EC 1.17.4.1). Catalysed by ribonucleoside-diphosphate reductase alpha chain: O5O51_03420, O5O51_06385.
(8) dUDP <=> dUTP. ATP + dUDP <=> ADP + dUTP (R02331, EC 2.7.4.6). Catalysed by nucleoside-diphosphate kinase: ndk.

## Reaction sequence 7
(1) UDP <=> dUDP. Reaction R02018 (O5O51_03420, O5O51_06385), as in step 7 of reaction sequence 6.
(2) dUDP <=> dUTP. Reaction R02331 (ndk), as in step 8 of reaction sequence 6.
(3) dUTP => dUMP. dUTP + H2O <=> dUMP + Diphosphate (R02100, EC 3.6.1.23). Catalysed by dUTP diphosphatase: dut (O5O51_12185).
(4) dUMP => dTMP. 5,10-Methylenetetrahydrofolate + dUMP + NADPH + H+ <=> Tetrahydrofolate + dTMP + NADP+ (R06613, EC 2.1.1.148). Catalysed by thymidylate synthase (FAD): thyX (O5O51_09445).
(5) dTMP => dTDP. ATP + dTMP <=> ADP + dTDP (R02094, EC 2.7.4.9). Catalysed by dTMP kinase: tmk (O5O51_11020).
(6) dTDP <=> dTTP. ATP + dTDP <=> ADP + dTTP (R02093, EC 2.7.4.6). Catalysed by nucleoside-diphosphate kinase: ndk.

## Further reactions
* AMP => Adenine. AMP + H2O <=> Adenine + D-Ribose 5-phosphate (R00182, EC 3.2.2.4). Catalysed by AMP nucleosidase: O5O51_14955.
* Adenine <=> AMP. AMP + Diphosphate <=> Adenine + 5-Phospho-alpha-D-ribose 1-diphosphate (R00190, EC 2.4.2.7). Catalysed by adenine phosphoribosyltransferase: O5O51_12800.
* Adenine => Hypoxanthine. Adenine + H2O <=> Hypoxanthine + Ammonia (R01244, EC 3.5.4.2). Catalysed by adenine deaminase: ade (O5O51_14960).
* Hypoxanthine => IMP. IMP + Diphosphate <=> Hypoxanthine + 5-Phospho-alpha-D-ribose 1-diphosphate (R01132, EC 2.4.2.8). Catalysed by hypoxanthine phosphoribosyltransferase: hpt (O5O51_07405).
* dGTP => Deoxyguanosine. dGTP + H2O <=> Deoxyguanosine + Triphosphate (R01856, EC 3.1.5.1). Catalysed by dGTPase: O5O51_04250.
* dGMP => Deoxyguanosine. dGMP + H2O <=> Deoxyguanosine + Orthophosphate (R01968, EC 3.1.3.5, 3.1.3.89). Catalysed by 5'/3'-nucleotidase: surE; 5'-nucleotidase: O5O51_00680; 5'-nucleotidase / UDP-sugar diphosphatase: O5O51_03865.
* Deoxyguanosine <=> Guanine. Deoxyguanosine + Orthophosphate <=> Guanine + 2-Deoxy-D-ribose 1-phosphate (R01969, EC 2.4.2.1). Catalysed by purine-nucleoside phosphorylase: O5O51_13205.
* Guanine => GMP. GMP + Diphosphate <=> Guanine + 5-Phospho-alpha-D-ribose 1-diphosphate (R01229, EC 2.4.2.22, 2.4.2.8). Catalysed by hypoxanthine phosphoribosyltransferase: hpt; xanthine phosphoribosyltransferase: gpt (O5O51_06350).
* dGMP <=> dGDP. ATP + dGMP <=> ADP + dGDP (R02090, EC 2.7.4.8). Catalysed by guanylate kinase: gmk.
* Uracil => UMP. UMP + Diphosphate <=> Uracil + 5-Phospho-alpha-D-ribose 1-diphosphate (R00966, EC 2.4.2.9). Catalysed by uracil phosphoribosyltransferase: upp (O5O51_12335).
* UMP => Uridine. UMP + H2O <=> Uridine + Orthophosphate (R00963, EC 3.1.3.5). Catalysed by 5'/3'-nucleotidase: surE; 5'-nucleotidase / UDP-sugar diphosphatase: O5O51_03865.
* CMP => Cytidine. CMP + H2O <=> Cytidine + Orthophosphate (R00511, EC 3.1.3.5). Catalysed by 5'/3'-nucleotidase: surE; 5'-nucleotidase / UDP-sugar diphosphatase: O5O51_03865.
* CMP <=> CDP. ATP + CMP <=> ADP + CDP (R00512, EC 2.7.4.25). Catalysed by CMP/dCMP kinase: O5O51_05155.
* Cytidine => Uridine. Cytidine + H2O <=> Uridine + Ammonia (R01878, EC 3.5.4.5). Catalysed by cytidine deaminase: O5O51_12350.
* dUMP => dUDP. ATP + dUMP <=> ADP + dUDP (R02098, EC 2.7.4.9). Catalysed by dTMP kinase: tmk.
* dUMP => Deoxyuridine. dUMP + H2O <=> Deoxyuridine + Orthophosphate (R02102, EC 3.1.3.5, 3.1.3.89). Catalysed by 5'/3'-nucleotidase: surE; 5'-nucleotidase: O5O51_00680; 5'-nucleotidase / UDP-sugar diphosphatase: O5O51_03865.
* Deoxyuridine => dUMP. ATP + Deoxyuridine <=> ADP + dUMP (R02099, EC 2.7.1.21). Catalysed by thymidine kinase: O5O51_11810.
* dCMP => Deoxycytidine. dCMP + H2O <=> Deoxycytidine + Orthophosphate (R01664, EC 3.1.3.5, 3.1.3.89). Catalysed by 5'/3'-nucleotidase: surE; 5'-nucleotidase: O5O51_00680; 5'-nucleotidase / UDP-sugar diphosphatase: O5O51_03865.
* dCMP <=> dCDP. ATP + dCMP <=> ADP + dCDP (R01665, EC 2.7.4.25). Catalysed by CMP/dCMP kinase: O5O51_05155.
* Deoxycytidine => Deoxyuridine. Deoxycytidine + H2O <=> Deoxyuridine + Ammonia (R02485, EC 3.5.4.5). Catalysed by cytidine deaminase: O5O51_12350.
* dCTP => dUTP. dCTP + H2O <=> dUTP + Ammonia (R02325, EC 3.5.4.13). Catalysed by dCTP deaminase: O5O51_09150.
* dTMP => Thymidine. dTMP + H2O <=> Thymidine + Orthophosphate (R01569, EC 3.1.3.5, 3.1.3.89). Catalysed by 5'/3'-nucleotidase: surE; 5'-nucleotidase: O5O51_00680; 5'-nucleotidase / UDP-sugar diphosphatase: O5O51_03865.
* Thymidine => dTMP. ATP + Thymidine <=> ADP + dTMP (R01567, EC 2.7.1.21). Catalysed by thymidine kinase: O5O51_11810.
* Thymidine <=> Thymine. Thymidine + Orthophosphate <=> Thymine + 2-Deoxy-D-ribose 1-phosphate (R01570, EC 2.4.2.4). Catalysed by thymidine phosphorylase: O5O51_12345.
* dTTP => dTMP. dTTP + H2O <=> dTMP + Diphosphate (R11323, EC 3.6.1.9, 3.6.1.-). Catalysed by nucleoside triphosphate diphosphatase: mazG (O5O51_07345); nucleoside triphosphate pyrophosphatase: O5O51_03400, O5O51_15645.
* Adenosine <=> Adenine. Adenosine + Orthophosphate <=> Adenine + alpha-D-Ribose 1-phosphate (R01561, EC 2.4.2.1). Catalysed by purine-nucleoside phosphorylase: O5O51_13205; purine-nucleoside/S-methyl-5'-thioadenosine phosphorylase / adenosine deaminase: pgeF.
* Xanthine => Xanthosine 5'-phosphate. Xanthosine 5'-phosphate + Diphosphate <=> Xanthine + 5-Phospho-alpha-D-ribose 1-diphosphate (R02142, EC 2.4.2.22, 2.4.2.8). Catalysed by hypoxanthine phosphoribosyltransferase: hpt; xanthine phosphoribosyltransferase: gpt.
* Xanthosine 5'-phosphate => Xanthosine. Xanthosine 5'-phosphate + H2O <=> Xanthosine + Orthophosphate (R02719, EC 3.1.3.5). Catalysed by 5'/3'-nucleotidase: surE; 5'-nucleotidase / UDP-sugar diphosphatase: O5O51_03865.
* Xanthosine <=> Xanthine. Xanthosine + Orthophosphate <=> Xanthine + alpha-D-Ribose 1-phosphate (R02297, EC 2.4.2.1). Catalysed by purine-nucleoside phosphorylase: O5O51_13205.
* ATP => AMP. ATP + H2O <=> AMP + Diphosphate (R00087, EC 3.6.1.9). Catalysed by nucleoside triphosphate diphosphatase: mazG.
* GTP => GMP. GTP + H2O <=> GMP + Diphosphate (R00426, EC 3.6.1.9). Catalysed by nucleoside triphosphate diphosphatase: mazG.
* UTP => UMP. UTP + H2O <=> UMP + Diphosphate (R00662, EC 3.6.1.9, 3.6.1.-). Catalysed by nucleoside triphosphate diphosphatase: mazG; nucleoside triphosphate pyrophosphatase: O5O51_03400, O5O51_15645.
* CTP => CMP. CTP + H2O <=> CMP + Diphosphate (R00515, EC 3.6.1.9, 3.6.1.-). Catalysed by nucleoside triphosphate diphosphatase: mazG; nucleoside triphosphate pyrophosphatase: O5O51_03400, O5O51_15645.
* XTP => Xanthosine 5'-phosphate. XTP + H2O <=> Xanthosine 5'-phosphate + Diphosphate (R02720, EC 3.6.1.66). Catalysed by XTP/dITP diphosphohydrolase: rdgB (O5O51_15590).
* dIDP <=> dITP. ATP + dIDP <=> ADP + dITP (R03530, EC 2.7.4.6). Catalysed by nucleoside-diphosphate kinase: ndk.
* dITP => 2'-Deoxyinosine 5'-phosphate. dITP + H2O <=> 2'-Deoxyinosine 5'-phosphate + Diphosphate (R03531, EC 3.6.1.66). Catalysed by XTP/dITP diphosphohydrolase: rdgB.
* 2'-Deoxyinosine 5'-phosphate => Deoxyinosine. 2'-Deoxyinosine 5'-phosphate + H2O <=> Deoxyinosine + Orthophosphate (R12958, EC 3.1.3.5, 3.1.3.89). Catalysed by 5'/3'-nucleotidase: surE; 5'-nucleotidase: O5O51_00680; 5'-nucleotidase / UDP-sugar diphosphatase: O5O51_03865.
* Deoxyinosine <=> Hypoxanthine. Deoxyinosine + Orthophosphate <=> Hypoxanthine + 2-Deoxy-D-ribose 1-phosphate (R02748, EC 2.4.2.1). Catalysed by purine-nucleoside phosphorylase: O5O51_13205.
* IDP <=> ITP. ATP + IDP <=> ADP + ITP (R00722, EC 2.7.4.6). Catalysed by nucleoside-diphosphate kinase: ndk.
* dAMP <=> dADP. ATP + dAMP <=> ADP + dADP (R01547, EC 2.7.4.3). Catalysed by adenylate kinase: O5O51_02875, O5O51_03815.
* dAMP => Deoxyadenosine. dAMP + H2O <=> Deoxyadenosine + Orthophosphate (R02088, EC 3.1.3.5, 3.1.3.89). Catalysed by 5'/3'-nucleotidase: surE; 5'-nucleotidase: O5O51_00680; 5'-nucleotidase / UDP-sugar diphosphatase: O5O51_03865.
* Deoxyadenosine <=> Adenine. Deoxyadenosine + Orthophosphate <=> Adenine + 2-Deoxy-D-ribose 1-phosphate (R02557, EC 2.4.2.1). Catalysed by purine-nucleoside phosphorylase: O5O51_13205.

Name of this pathway: Nucleotide metabolism - Sinirhodobacter sp. HNIBRBA609
KEGG pathway sinr01232
Class: Pathway map

## Modules complete in this genome
* Adenine ribonucleotide biosynthesis, IMP => ADP,ATP (M00049)
* Guanine ribonucleotide biosynthesis, IMP => GDP,GTP (M00050)
* Pyrimidine ribonucleotide biosynthesis, UMP => UDP/UTP,CDP/CTP (M00052)
* Guanine ribonucleotide degradation, GMP => Urate (M00959)
* Adenine ribonucleotide degradation, AMP => Urate (M00958)
